One subsystem of Path2Models BMID000000141689, a genome-scale metabolic model of Campylobacter jejuni subsp. jejuni serotype O:2 (strain NCTC 11168): 18 reactions and 13 genes.
The model assigns no subsystems; reactions are grouped by the KEGG pathway of their KEGG reaction, so a group may be only a fragment of its pathway. Arrows are two-way because the pipeline did not curate directions.

reaction | equation | compartment | EC | gene rule | PMID
pyruvate:pyruvate acetaldehydetransferase (decarboxylating) | H(+) + 2 pyruvate <-> CO(2) + 2-acetyllactate | intracellular | 2.2.1.6, 4.1.3.18 | ilvI or ilvH | -
2,3-Dihydroxy-3-methylbutanoate:NADP+ oxidoreductase (isomerizing) | H(+) + 2-acetyllactate + NADPH <-> NADP(+) + 2,3-dihydroxy-3-methylbutanoate | intracellular | 1.1.1.86 | ilvC | -
2,3-Dihydroxy-3-methylbutanoate hydro-lyase | 2,3-dihydroxy-3-methylbutanoate <-> H2O + 3-methyl-2-oxobutanoate | intracellular | 4.2.1.9 | ilvD | -
L-Valine:2-oxoglutarate aminotransferase | 3-methyl-2-oxobutanoate + L-glutamate <-> L-valine zwitterion + 2-oxoglutarate | intracellular | 2.6.1.42, 2.6.1.6 | ilvE | -
5,10-Methylenetetrahydrofolate:3-methyl-2-oxobutanoate hydroxymethyltransferase | (6R)-5,10-methylenetetrahydrofolate + H2O + 3-methyl-2-oxobutanoate <-> (6S)-5,6,7,8-tetrahydrofolate + 2-dehydropantoate | intracellular | 2.1.2.11 | panB | -
L-aspartate 1-carboxy-lyase (beta-alanine-forming) | H(+) + L-aspartate(1-) <-> CO(2) + beta-alanine zwitterion | intracellular | 4.1.1.11, 4.1.1.15 | panD | -
(R)-Pantoate:beta-alanine ligase (AMP-forming) | H(+) + diphosphate(3-) + AMP + (R)-pantothenate <-> beta-alanine zwitterion + ATP + (R)-pantoate | intracellular | 6.3.2.1 | panC | -
Pantothenate amidohydrolase | H2O + (R)-pantothenate <-> beta-alanine zwitterion + (R)-pantoate | intracellular | 3.5.1.22 | panC | -
N-[(R)-4'-Phosphopantothenoyl]-L-cysteine carboxy-lyase | H(+) + N-[(R)-4-phosphonatopantothenoyl]-L-cysteinate <-> CO(2) + D-pantetheine 4'-phosphate | intracellular | 4.1.1.36 | dfp | -
ATP:pantothenate 4'-phosphotransferase | H(+) + D-pantetheine 4'-phosphate + ADP <-> pantetheine + ATP | intracellular | 2.7.1.33, 2.7.1.34 | Cj0394c | -
ATP:pantetheine-4'-phosphate adenylyltransferase | H(+) + ATP + D-pantetheine 4'-phosphate <-> diphosphate(3-) + 3'-dephospho-CoA(2-) | intracellular | 2.7.7.3 | coaD | -
ATP:dephospho-CoA 3'-phosphotransferase | H(+) + CoA + ADP <-> ATP + 3'-dephospho-CoA(2-) | intracellular | 2.7.1.24 | coaE | -
Dephospho-CoA nucleotidohydrolase | H2O + 3'-dephospho-CoA(2-) <-> 2 H(+) + AMP + D-pantetheine 4'-phosphate | intracellular | 3.6.1.9 | coaD | -
(R)-4'-Phosphopantothenate:L-cysteine ligase | H(+) + diphosphate(3-) + AMP + N-[(R)-4-phosphonatopantothenoyl]-L-cysteinate <-> ATP + (R)-4'-phosphopantothenate + L-cysteine zwitterion | intracellular | 6.3.2.5 | dfp | -
(R)-4'-Phosphopantothenate:L-cysteine ligase | (R)-4'-phosphopantothenate + L-cysteine zwitterion + CTP(3-) <-> H(+) + diphosphate(3-) + CMP + N-[(R)-4-phosphonatopantothenoyl]-L-cysteinate | intracellular | 6.3.2.5 | dfp | -
ATP:pantothenate 4'-phosphotransferase | H(+) + N-[(R)-4-phosphonatopantothenoyl]-L-cysteinate + ADP <-> ATP + N-[(R)-pantothenoyl]-L-cysteinate | intracellular | 2.7.1.33 | Cj0394c | -
ATP:pantothenate 4'-phosphotransferase | H(+) + (R)-4'-phosphopantothenate + ADP <-> ATP + (R)-pantothenate | intracellular | 2.7.1.33 | Cj0394c | -
CoA:apo-[acyl-carrier-protein] pantetheinephosphotransferase | CoA + apo-[acyl-carrier protein] <-> adenosine 3',5'-bisphosphate + holo-[acyl-carrier protein] | intracellular | 2.7.8.-, 2.7.8.7 | acpS | -

Subsystem: Pantothenate and CoA biosynthesis